One subsystem of Lactobacillus plantarum strain RI-506 (Tjmoutinho/Lactobacillus), a genome-scale metabolic model of Lactiplantibacillus plantarum: 18 reactions and 18 genes.
The model file names no subsystems; reactions are grouped by the subsystem or pathway that their identifiers have in BiGG, VMH, KEGG or MetaCyc, so a group may be only a fragment of its pathway.

reaction | equation | compartment | EC | gene rule | PMID
acetyl-CoA:L-serine O-acetyltransferase | Acetyl-CoA + L-Serine -> CoA + O-Acetyl-L-serine | cytosol | 2.3.1.30 | 1590_._370_._peg_._1189 | -
Methylthioadenosine methylthioribohydrolase | H2O + 5-Methylthioadenosine <-> Adenine + 5-Methylthio-D-ribose | cytosol | 3.2.2.16, 3.2.2.9 | 1590_._370_._peg_._1389 and 1590_._370_._peg_._1389 | -
S-Adenosyl-L-homocysteine homocysteinylribohydrolase | H2O + S-Adenosyl-homocysteine <-> Adenine + S-Ribosylhomocysteine | cytosol | 3.2.2.9 | 1590_._370_._peg_._1389 and 1590_._370_._peg_._1389 | -
L-Cysteine hydrogen-sulfide-lyase (deaminating; pyruvate-forming) | H2O + L-Cysteine -> NH3 + Pyruvate + H+ + H2S | cytosol | 4.1.99.1, 4.4.1.1, 4.4.1.28 | 1590_._370_._peg_._1190 | -
O4-succinyl-L-homoserine:hydrogen sulfide S-(3-amino-3-carboxypropyl)transferase | H2S + O-Succinyl-L-homoserine -> Succinate + Homocysteine | cytosol | 2.5.1.-, 2.5.1.48 | 1590_._370_._peg_._2142 | -
S-Adenosyl-L-methionine:L-homocysteine S-methyltransferase | S-Adenosyl-L-methionine + Homocysteine -> S-Adenosyl-homocysteine + L-Methionine + H+ | cytosol | 2.1.1.10 | 1590_._370_._peg_._1875 | -
S-Adenosyl-L-homocysteine hydrolase | H2O + S-Adenosyl-homocysteine <-> Homocysteine + Adenosine | cytosol | 3.3.1.1 | 1590_._370_._peg_._1000 | -
5-Methyltetrahydropteroyltri-L-glutamate:L-homocysteine S-methyltransferase | Homocysteine + 5-Methyltetrahydropteroyltri-L-glutamate <-> L-Methionine + Tetrahydropteroyltri-L-glutamate | cytosol | 2.1.1.14 | 1590_._370_._peg_._191 or 1590_._370_._peg_._604 | -
ATP:L-methionine S-adenosyltransferase | H2O + ATP + L-Methionine -> Phosphate + PPi + S-Adenosyl-L-methionine + H+ | cytosol | 2.5.1.6 | 1590_._370_._peg_._1872 | -
2-keto-4-methylthiobutyrate transamination | L-Glutamate + 4-methylthio 2-oxobutyrate <-> 2-Oxoglutarate + L-Methionine | cytosol | 2.6.1.5, 2.6.1.57 | 1590_._370_._peg_._1275 | -
5-Methyltetrahydrofolate:L-homocysteine S-methyltransferase | Homocysteine + 5-Methyltetrahydrofolate -> L-Methionine + Tetrahydrofolate | cytosol | 2.1.1.13 | - | -
O-acetyl-L-homoserine:hydrogen sulfide S-(3-amino-3-carboxypropyl)transferase | H2S + O-Acetyl-L-homoserine -> Acetate + Homocysteine | cytosol | 2.5.1.49, 4.2.99.10 | 1590_._370_._peg_._2142 | -
O-Acetyl-L-homoserine succinate-lyase (adding cysteine) | L-Cysteine + O-Acetyl-L-homoserine <-> Acetate + H+ + Cystathionine | cytosol | 2.5.1.48 | 1590_._370_._peg_._1423 | -
Acetyl-CoA:L-homoserine O-acetyltransferase | Acetyl-CoA + L-Homoserine -> CoA + O-Acetyl-L-homoserine | cytosol | 2.3.1.31 | 1590_._370_._peg_._1757 | -
O-acetyl-L-homoserine acetate-lyase (L-homocysteine forming) | H2S2O3 + O-Acetyl-L-homoserine + trdrd -> Acetate + H+ + Sulfite + Homocysteine + trdox | cytosol | - | 1590_._370_._peg_._2142 | -
3-Mercaptolactate:NAD+ oxidoreductase | NAD + 3-Mercaptolactate <-> NADH + H+ + Mercaptopyruvate | cytosol | 1.1.1.27 | 1590_._370_._peg_._1283 or 1590_._370_._peg_._1748 or 1590_._370_._peg_._2205 or 1590_._370_._peg_._3004 or 1590_._370_._peg_._3180 | -
Succinyl-CoA:L-homoserine O-succinyltransferase | Succinyl-CoA + L-Homoserine -> CoA + O-Succinyl-L-homoserine | cytosol | 2.3.1.46 | 1590_._370_._peg_._2141 | -
O-Succinyl-L-homoserine succinate-lyase (deaminating; 2-oxobutanoate-forming) | H2O + O-Succinyl-L-homoserine -> NH3 + Succinate + H+ + 2-Oxobutyrate | cytosol | 2.5.1.48, 4.3.1.- | 1590_._370_._peg_._1423 | -

Subsystem: Cysteine and methionine metabolism